One subsystem of HepG2model (SysBioChalmers/EnzymeConstrained_humanModels), a genome-scale metabolic model of Homo sapiens: 6 reactions and 9 genes.

1. Alpha-Galactosidase, EC 3.2.1.22
   globotriaosylceramide + H2O => galactose + LacCer pool  (cytosol)
   Genes: GLA

2. Beta-N-Acetylhexosaminidase, EC 3.2.1.52
   globoside + H2O => globotriaosylceramide + N-acetylgalactosamine  (cytosol)
   Genes: HEXB or HEXD or HEXA

3. HMR 0809, EC 2.4.1.-
   globoside + UDP-galactose => galactosylgloboside + UDP  (cytosol)

4. Beta-Galactoside Alpha-2, 3-Sialyltransferase, EC 2.4.99.4
   CMP-N-acetylneuraminate + galactosylgloboside => CMP + monosialylgalactosylgloboside  (cytosol)
   Genes: ST3GAL1 or ST3GAL4 or ST3GAL2

5. Globoside Alpha-N-Acetylgalactosaminyltransferase, EC 2.4.1.88
   globoside + UDP-N-acetyl-D-galactosamine => IV3GalNAca-Gb4Cer + UDP  (cytosol)
   Genes: GBGT1

6. Alpha-N-Acetylgalactosaminidase, EC 3.2.1.49
   H2O + IV3GalNAca-Gb4Cer => globoside + N-acetylgalactosamine  (cytosol)
   Genes: NAGA

Subsystem: Glycosphingolipid biosynthesis-globo series